sucrose biosynthesis II in an organism or community that the file does not name
Subsystem of filtered-Reactions.tbl (DriesClose/Validation-PaRMMoSaHN), a genome-scale metabolic model of an organism or community that the file does not name. It holds 19 reactions and 10 genes.

1. D-Ribose 1,5-phosphomutase, EC 5.4.2.7, 2.7.5.6
   Ribose 1-phosphate ⇌ ribose-5-phosphate  (cytosol)
   Genes: OCPOBL_01115 or OCPOBL_11070 or OCPOBL_15870 or OCPOBL_27330

2. ATP:beta-D-glucose 6-phosphotransferase, EC 2.7.1.1, 2.7.1.2
   beta-D-Glucose + ATP → H+ + ADP + beta-D-Glucose 6-phosphate  (cytosol)
   Genes: OCPOBL_00040

3. alpha-D-Glucose 6-phosphate ketol-isomerase, EC 5.3.1.9
   D-glucose-6-phosphate ⇌ beta-D-Glucose 6-phosphate  (cytosol)
   Genes: OCPOBL_16605 or OCPOBL_20340

4. beta-D-Glucose 6-phosphate ketol-isomerase, EC 5.3.1.9
   beta-D-Glucose 6-phosphate ⇌ D-fructose-6-phosphate  (cytosol)
   Genes: OCPOBL_16605 or OCPOBL_20340

5. D-glucose-6-phosphate aldose-ketose-isomerase, EC 5.3.1.9
   D-glucose-6-phosphate ⇌ D-fructose-6-phosphate  (cytosol)
   Genes: OCPOBL_16605 or OCPOBL_20340

6. alpha-D-glucose 1,6-phosphomutase, EC 5.4.2.2, 2.7.5.1
   Glucose-1-phosphate ⇌ beta-D-Glucose 6-phosphate  (cytosol)
   Genes: OCPOBL_27330

7. alpha-D-Hexose 1-phosphate 1,6-phosphomutase, EC 5.4.2.2, 2.7.5.1
   alpha-D-Hexose 1-phosphate ⇌ alpha-D-Hexose 6-phosphate  (cytosol)
   Genes: OCPOBL_27330

8. 1,4-alpha-D-Glucan:orthophosphate alpha-D-glucosyltransferase, EC 2.4.1.1
   Phosphate + Starch → Glucose-1-phosphate + Amylose  (cytosol)
   Genes: OCPOBL_18575

9. alpha-D-Glucose 1-phosphate 1,6-phosphomutase, EC 5.4.2.2, 2.7.5.1
   Glucose-1-phosphate ⇌ D-glucose-6-phosphate  (cytosol)
   Genes: OCPOBL_27330

10. glycogen phosphorylase, EC 2.4.1.1
   Phosphate + branching glycogen ⇌ Glucose-1-phosphate + glycogen(n-1)branch  (cytosol)
   Genes: OCPOBL_18575

11. Amylomaltase (maltotriose), EC 2.4.1.25, 2.4.1.3
   Maltose + Amylotriose ⇌ D-Glucose + Maltotetraose  (cytosol)
   Genes: OCPOBL_01480 or OCPOBL_12160

12. ATP:D-glucose 6-phosphotransferase, EC 2.7.1.1, 2.7.1.2
   D-Glucose + ATP → H+ + ADP + D-glucose-6-phosphate  (cytosol)
   Genes: OCPOBL_00040

13. Amylomaltase (maltotetraose), EC 2.4.1.25, 2.4.1.3
   Maltose + Maltotetraose ⇌ D-Glucose + Maltopentaose  (cytosol)
   Genes: OCPOBL_01480 or OCPOBL_12160

14. Amylomaltase (maltopentaose), EC 2.4.1.25, 2.4.1.3
   Maltose + Maltopentaose ⇌ D-Glucose + Maltohexaose  (cytosol)
   Genes: OCPOBL_01480 or OCPOBL_12160

15. Amylomaltase (maltohexaose), EC 2.4.1.25, 2.4.1.3
   Maltose + Maltohexaose ⇌ D-Glucose + Maltoheptaose  (cytosol)
   Genes: OCPOBL_01480 or OCPOBL_12160

16. D-Ribose 1,5-phosphomutase, EC 5.4.2.7, 2.7.5.6
   Ribose 1-phosphate ⇌ alpha-D-Ribose 5-phosphate  (cytosol)
   Genes: OCPOBL_01115 or OCPOBL_11070 or OCPOBL_15870 or OCPOBL_27330

17. ATP:alpha-D-glucose 6-phosphotransferase, EC 2.7.1.1, 2.7.1.2
   ATP + ALPHA-D-GLUCOSE → H+ + ADP + 6-O-phosphonato-alpha-D-glucopyranose  (cytosol)
   Genes: OCPOBL_00040

18. alpha-D-Glucose 6-phosphate ketol-isomerase, EC 5.3.1.9
   6-O-phosphonato-alpha-D-glucopyranose ⇌ 6-O-phosphonato-beta-D-fructofuranose  (cytosol)
   Genes: OCPOBL_16605 or OCPOBL_20340

19. R06185, EC 2.4.1.1
   Phosphate + Dextrin → Glucose-1-phosphate + Amylose  (cytosol)
   Genes: OCPOBL_18575

Genes: OCPOBL_00040, OCPOBL_16605, OCPOBL_20340, OCPOBL_27330, OCPOBL_01115, OCPOBL_11070, OCPOBL_15870, OCPOBL_18575, OCPOBL_01480, OCPOBL_12160